One subsystem of Lactobacillus rhamnosus strain R19-3 (Tjmoutinho/Lactobacillus), a genome-scale metabolic model of Lacticaseibacillus rhamnosus: 9 reactions and 12 genes.
The model file names no subsystems; reactions are grouped by the subsystem or pathway that their identifiers have in BiGG, VMH, KEGG or MetaCyc, so a group may be only a fragment of its pathway.

reaction | equation | compartment | EC | gene rule | PMID
Methylthioadenosine methylthioribohydrolase | H2O + 5-Methylthioadenosine <-> Adenine + 5-Methylthio-D-ribose | cytosol | 3.2.2.16, 3.2.2.9 | 47715_._137_._peg_._1624 and 47715_._137_._peg_._1624 | -
S-Adenosyl-L-homocysteine homocysteinylribohydrolase | H2O + S-Adenosyl-homocysteine <-> Adenine + S-Ribosylhomocysteine | cytosol | 3.2.2.9 | 47715_._137_._peg_._1624 and 47715_._137_._peg_._1624 | -
5-Methyltetrahydropteroyltri-L-glutamate:L-homocysteine S-methyltransferase | Homocysteine + 5-Methyltetrahydropteroyltri-L-glutamate <-> L-Methionine + Tetrahydropteroyltri-L-glutamate | cytosol | 2.1.1.14 | 47715_._137_._peg_._769 | -
ATP:L-methionine S-adenosyltransferase | H2O + ATP + L-Methionine -> Phosphate + PPi + S-Adenosyl-L-methionine + H+ | cytosol | 2.5.1.6 | 47715_._137_._peg_._411 | -
2-keto-4-methylthiobutyrate transamination | L-Glutamate + 4-methylthio 2-oxobutyrate <-> 2-Oxoglutarate + L-Methionine | cytosol | 2.6.1.5, 2.6.1.57 | 47715_._137_._peg_._3103 | -
3-Mercaptolactate:NAD+ oxidoreductase | NAD + 3-Mercaptolactate <-> NADH + H+ + Mercaptopyruvate | cytosol | 1.1.1.27 | 47715_._137_._peg_._1522 or 47715_._137_._peg_._1601 or 47715_._137_._peg_._2687 or 47715_._137_._peg_._760 | -
Succinyl-CoA:L-homoserine O-succinyltransferase | Succinyl-CoA + L-Homoserine -> CoA + O-Succinyl-L-homoserine | cytosol | 2.3.1.46 | 47715_._137_._peg_._795 | -
O3-acetyl-L-serine:hydrogen-sulfide 2-amino-2-carboxyethyltransferase | H2S + O-Acetyl-L-serine -> Acetate + L-Cysteine | cytosol | 2.5.1.47, 2.5.1.65 | 47715_._137_._peg_._794 | -
L-Cysteine hydrogen-sulfide-lyase (deaminating; pyruvate-forming) | H2O + L-Cysteine -> NH3 + Pyruvate + H+ + H2S | cytosol | 4.1.99.1, 4.4.1.1, 4.4.1.28 | 47715_._137_._peg_._791 or 47715_._137_._peg_._394 | -

Subsystem: Cysteine and methionine metabolism